One subsystem of Model Exported from COBRA Toolbox (emilpaulitz/PCM), a genome-scale metabolic model of Arabidopsis thaliana: 5 reactions and 3 genes.

- Adenosine 5-triphosphate + H+, proton + dTDP ⇌ Adenosine 5-diphosphate + dTTP in the chloroplast. ATP:dTDP phosphotransferase (EC 2.7.4.6), encoded by NDPK3 or NDPK2 or AT4G23900. Rhea 27682, 27683; KEGG R02093; MetaNetX MNXR101937.
- Adenosine 5-triphosphate + H+, proton + dTMP → Adenosine 5-diphosphate + dTDP in the chloroplast. ATP:dTMP phosphotransferase (EC 2.7.4.12, 2.7.4.9), no gene assigned. Rhea 13517, 13518; KEGG R02094; MetaNetX MNXR97804. Imported from aragem model, gpr from Uniprot
- H2O, water + H+, proton + dUTP → Diphosphate, Pyrophosphate + dUMP in the chloroplast. dUTP nucleotidohydrolase (EC 3.6.1.23), encoded by unknown gene. Rhea 10248, 10249; KEGG R02100; MetaNetX MNXR97822. Evidence and GPR from Uniprot or BRENDA
- Formate + Uridine triphosphate + H+, proton → H2O, water + CO2, carbon dioxide + dUTP in the chloroplast. UTP:formate 2'-oxidoreductase (EC 1.1.98.6), no gene assigned. Rhea 51628, 51629; KEGG R11635; MetaNetX MNXR123408. Evidence and GPR from Uniprot or BRENDA
- H2O, water + dCTP → Ammonia + 3 H+, proton + dUTP in the chloroplast. dCTP aminohydrolase (EC 3.5.4.13), no gene assigned. Rhea 22680, 22681; KEGG R02325; MetaNetX MNXR155694. Evidence and GPR from Uniprot or BRENDA

Subsystem: MetaCyc:pyrimidine deoxyribonucleotides de novo biosynthesis II